Alternate Carbon Metabolism in Klebsiella pneumoniae subsp. pneumoniae MGH 78578
Subsystem of OptFlux repository model iYL1228, a genome-scale metabolic model of Klebsiella pneumoniae subsp. pneumoniae MGH 78578. It holds 143 reactions and 129 genes.

1. S-Propane-1,2-diol facilitated transport (12PPDt)
   (S)-Propane-1,2-diol [extracellular] ⇌ (S)-Propane-1,2-diol [cytoplasm]
   Genes: KPN_03202

2. Propanediol dehydratase (PPDD), EC 4.2.1.28
   (S)-Propane-1,2-diol → H2O + Propanal  (cytoplasm)
   Genes: KPN_03206 and KPN_03205 and KPN_03207

3. alcohol dehydrogenase (propanol) (ALCD3ir), EC 1.1.1.1, 1.1.1.2, 1.1.1.202
   H+ + NADH + Propanal → NAD+ + Propanol  (cytoplasm)
   Genes: KPN_03217

4. aldehyde dehydrogenase (propanal, NADP) (ALDD3y)
   H2O + NADP+ + Propanal → 2 H+ + NADPH + Propionate (n-C3:0)  (cytoplasm)
   Genes: KPN_02991

5. Propionate kinase (PPAKr), EC 2.7.2.15
   ADP + Propanoyl phosphate ⇌ ATP + Propionate (n-C3:0)  (cytoplasm)
   Genes: KPN_03222 or KPN_02393 or KPN_02293

6. methylmalonate-semialdehyde dehydrogenase (propanol) (MMSAD2), EC 1.2.1.87
   CoA + NAD+ + Propanal → H+ + NADH + Propanoyl-CoA  (cytoplasm)
   Genes: KPN_03216

7. Phosphate acetyltransferase (PTA2), EC 2.3.1.222, 2.3.1.8
   Phosphate + Propanoyl-CoA → CoA + Propanoyl phosphate  (cytoplasm)
   Genes: KPN_02688

8. 2-dehydro-D-gluconate reductase (NADH) (2DGLCNRx)
   2-Dehydro-D-gluconate + H+ + NADH → D-Gluconate + NAD+  (cytoplasm)
   Genes: KPN_03915

9. gluconokinase (GNK), EC 2.7.1.12
   ATP + D-Gluconate → 6-Phospho-D-gluconate + ADP + H+  (cytoplasm)
   Genes: KPN_03801

10. 2-dehydro-D-gluconate reductase (NADPH) (2DGLCNRy), EC 1.1.1.215
   2-Dehydro-D-gluconate + H+ + NADPH → D-Gluconate + NADP+  (cytoplasm)
   Genes: KPN_03915

11. 3-hydroxycinnamate hydroxylase (3HCINNMH), EC 1.14.13.127
   3-hydroxycinnamic acid + H+ + NADH + O2 → 2,3-dihydroxicinnamic acid + H2O + NAD+  (cytoplasm)
   Genes: KPN_02122

12. 2,3-dihydroxycinnamate 1,2-dioxygenase (DHCINDO), EC 1.13.11.16
   2,3-dihydroxicinnamic acid + O2 → H+ + 2-hydroxy-6-ketononatrienedioate  (cytoplasm)
   Genes: KPN_02121

13. 2-hydroxy-6-ketononotrienedioate hydrolase (HKNTDH), EC 3.7.1.14
   H2O + 2-hydroxy-6-ketononatrienedioate → Fumarate + H+ + 2-Oxopent-4-enoate  (cytoplasm)
   Genes: KPN_02120

14. 2-oxopent-4-enoate hydratase (OP4ENH), EC 4.2.1.80
   H2O + 2-Oxopent-4-enoate → 4-Hydroxy-2-oxopentanoate  (cytoplasm)
   Genes: KPN_02119

15. 4-hydroxy-2-oxopentanoate aldolase (HOPNTAL), EC 4.1.2, 4.1.2.n4, 4.1.3.39
   4-Hydroxy-2-oxopentanoate → Acetaldehyde + Pyruvate  (cytoplasm)
   Genes: KPN_02117

16. aldehyde dehydrogenase (acetaldehyde, NAD) (ALDD2x), EC 1.2.1.3, 1.2.1.5
   Acetaldehyde + H2O + NAD+ → Acetate + 2 H+ + NADH  (cytoplasm)
   Genes: KPN_01018

17. aldehyde dehydrogenase (acetaldehyde, NADP) (ALDD2y), EC 1.2.1.-, 1.2.1.4, 1.2.1.5
   Acetaldehyde + H2O + NADP+ → Acetate + 2 H+ + NADPH  (cytoplasm)
   Genes: KPN_02991

18. 2-dehydro-3-deoxy-6-phosphogalactonate aldolase (DDPGALA), EC 4.1.2.21, 4.1.2.55
   2-Dehydro-3-deoxy-D-galactonate 6-phosphate ⇌ Glyceraldehyde 3-phosphate + Pyruvate  (cytoplasm)
   Genes: KPN_04096

19. Tagatose-bisphosphate aldolase (TGBPA), EC 4.1.2.40
   D-Tagatose 1,6-biphosphate ⇌ Dihydroxyacetone phosphate + Glyceraldehyde 3-phosphate  (cytoplasm)
   Genes: KPN_03547 and KPN_03543

20. L-fuculose 1-phosphate aldolase (FCLPA), EC 4.1.2.17
   L-Fuculose 1-phosphate ⇌ Dihydroxyacetone phosphate + L-Lactaldehyde  (cytoplasm)
   Genes: KPN_03151 or KPN_01603

21. glycerol-3-phosphate dehydrogenase (NADP) (G3PD2), EC 1.1.1.94
   Glycerol 3-phosphate + NADP+ ⇌ Dihydroxyacetone phosphate + H+ + NADPH  (cytoplasm)
   Genes: KPN_03952

22. Rhamnulose-1-phosphate aldolase (RMPA), EC 4.1.2.19
   L-Rhamnulose 1-phosphate ⇌ Dihydroxyacetone phosphate + L-Lactaldehyde  (cytoplasm)
   Genes: KPN_04211

23. lactaldehyde dehydrogenase (LCADi), EC 1.2.1.22
   H2O + L-Lactaldehyde + NAD+ → 2 H+ + L-Lactate + NADH  (cytoplasm)
   Genes: KPN_01501

24. 3-(3-hydroxy-phenyl)propionate hydroxylase (3HPPPNH), EC 1.14.13.127
   3-(3-hydroxy-phenyl)propionate + H+ + NADH + O2 → 3-(2,3-Dihydroxyphenyl)propanoate + H2O + NAD+  (cytoplasm)
   Genes: KPN_02122

25. 2,3-dihydroxypheylpropionate 1,2-dioxygenase (HPPPNDO), EC 1.13.11.16
   3-(2,3-Dihydroxyphenyl)propanoate + O2 → H+ + 2-Hydroxy-6-oxonona-2,4-diene-1,9-dioate  (cytoplasm)
   Genes: KPN_02121

26. 2-hydroxy-6-ketonona-2,4-dienedioic acid hydrolase (HKNDDH), EC 3.7.1.14
   H2O + 2-Hydroxy-6-oxonona-2,4-diene-1,9-dioate → H+ + 2-Oxopent-4-enoate + Succinate  (cytoplasm)
   Genes: KPN_02120

27. arabinose-5-phosphate isomerase (A5PISO), EC 5.3.1.13
   D-Ribulose 5-phosphate ⇌ D-Arabinose 5-phosphate  (cytoplasm)
   Genes: KPN_03043 or KPN_03607

28. alpha-amylase (AAMYL)
   1,4-alpha-D-glucan → Maltohexaose  (cytoplasm)
   Genes: KPN_02419

29. Amylomaltase (maltohexaose) (AMALT4), EC 2.4.1.25
   Maltose + Maltohexaose → D-Glucose + Maltoheptaose  (cytoplasm)
   Genes: KPN_03786

30. D-glucose O-acetyltransferase (GLCATr), EC 2.3.1.79
   Acetyl-CoA + D-Glucose ⇌ 6-Acetyl-D-glucose + CoA  (cytoplasm)
   Genes: KPN_00440

31. xylose isomerase (XYLI2), EC 5.3.1.5
   D-Glucose ⇌ D-Fructose  (cytoplasm)
   Genes: KPN_03929

32. hexokinase (D-fructose:ATP) (HEX7), EC 2.7.1.1, 2.7.1.4
   ATP + D-Fructose → ADP + D-Fructose 6-phosphate + H+  (cytoplasm)
   Genes: KPN_00337 or KPN_00516

33. Allulose 6-phosphate epimerase (ALLULPE), EC 5.1.3, 5.1.3.-
   Allulose 6-phosphate ⇌ D-Fructose 6-phosphate  (cytoplasm)
   Genes: KPN_01700

34. D-fructose 6-phosphate phosphatase (F6PP)
   D-Fructose 6-phosphate + H2O → D-Fructose + Phosphate  (cytoplasm)
   Genes: KPN_00856

35. mannitol-1-phosphate 5-dehydrogenase (M1PD), EC 1.1.1.17
   D-Mannitol 1-phosphate + NAD+ ⇌ D-Fructose 6-phosphate + H+ + NADH  (cytoplasm)
   Genes: KPN_03943

36. mannose-6-phosphate isomerase (MAN6PI), EC 5.3.1.8
   D-Mannose 6-phosphate ⇌ D-Fructose 6-phosphate  (cytoplasm)
   Genes: KPN_01515

37. sorbitol-6-phosphate dehydrogenase (SBTPD), EC 1.1.1.140
   NAD+ + D-Sorbitol 6-phosphate ⇌ D-Fructose 6-phosphate + H+ + NADH  (cytoplasm)
   Genes: KPN_03040

38. Maltodextrin glucosidase (maltoheptaose) (MLTG5), EC 3.2.1.20
   H2O + Maltoheptaose → D-Glucose + Maltohexaose  (cytoplasm)
   Genes: KPN_00852 or KPN_00344

39. Maltodextrin glucosidase (maltohexaose) (MLTG4), EC 3.2.1.20
   H2O + Maltohexaose → D-Glucose + Maltopentaose  (cytoplasm)
   Genes: KPN_00852 or KPN_00344

40. Amylomaltase (maltopentaose) (AMALT3), EC 2.4.1.25
   Maltose + Maltopentaose → D-Glucose + Maltohexaose  (cytoplasm)
   Genes: KPN_03786

41. Maltodextrin phosphorylase (maltohexaose) (MLTP2), EC 2.4.1.1
   Maltohexaose + Phosphate ⇌ D-Glucose 1-phosphate + Maltopentaose  (cytoplasm)
   Genes: KPN_03787

42. Maltodextrin phosphorylase (maltopentaose) (MLTP1), EC 2.4.1.1
   Maltopentaose + Phosphate ⇌ D-Glucose 1-phosphate + Maltotetraose  (cytoplasm)
   Genes: KPN_03787

43. Maltodextrin phosphorylase (maltoheptaose) (MLTP3), EC 2.4.1.1
   Maltoheptaose + Phosphate ⇌ D-Glucose 1-phosphate + Maltohexaose  (cytoplasm)
   Genes: KPN_03787

44. phosphoglucomutase (PGMT), EC 5.4.2.2, 5.4.2.5, 5.4.2.8
   D-Glucose 1-phosphate ⇌ D-Glucose 6-phosphate  (cytoplasm)
   Genes: KPN_03021 or KPN_00711

45. alpha,alpha-trehalose-phosphate synthase (UDP-forming) (TRE6PS), EC 2.4.1.15
   D-Glucose 6-phosphate + UDPglucose → H+ + alpha,alpha'-Trehalose 6-phosphate + UDP  (cytoplasm)
   Genes: KPN_02392

46. trehalose-6-phosphate hydrolase (TRE6PH), EC 3.2.1.122, 3.2.1.93
   H2O + alpha,alpha'-Trehalose 6-phosphate → D-Glucose 6-phosphate + D-Glucose  (cytoplasm)
   Genes: KPN_04651

47. trehalose-phosphatase (TRE6PP), EC 3.1.3.12
   H2O + alpha,alpha'-Trehalose 6-phosphate → Phosphate + Trehalose  (cytoplasm)
   Genes: KPN_02393 or KPN_02293

48. alpha,alpha-trehalase (TREH), EC 3.2.1.28
   H2O + Trehalose → 2 D-Glucose  (cytoplasm)
   Genes: KPN_03869

49. UDPglucose--hexose-1-phosphate uridylyltransferase (UGLT), EC 2.7.7.12
   alpha-D-Galactose 1-phosphate + UDPglucose ⇌ D-Glucose 1-phosphate + UDPgalactose  (cytoplasm)
   Genes: KPN_00772

50. UDPglucose 4-epimerase (UDPG4E), EC 5.1.3.2
   UDPglucose ⇌ UDPgalactose  (cytoplasm)
   Genes: KPN_00773

51. Amylomaltase (maltotetraose) (AMALT2), EC 2.4.1.25
   Maltose + Maltotetraose → D-Glucose + Maltopentaose  (cytoplasm)
   Genes: KPN_03786

52. Maltodextrin glucosidase (maltopentaose) (MLTG3), EC 3.2.1.20, 3.2.1.74
   H2O + Maltopentaose → D-Glucose + Maltotetraose  (cytoplasm)
   Genes: KPN_00852 or KPN_00344

53. Maltodextrin glucosidase (maltotetraose) (MLTG2)
   H2O + Maltotetraose → D-Glucose + Maltotriose  (cytoplasm)
   Genes: KPN_00852 or KPN_00344

54. Amylomaltase (maltotriose) (AMALT1), EC 2.4.1.25
   Maltose + Maltotriose → D-Glucose + Maltotetraose  (cytoplasm)
   Genes: KPN_03786

55. Maltodextrin glucosidase (maltotriose) (MLTG1), EC 3.2.1.20
   H2O + Maltotriose → D-Glucose + Maltose  (cytoplasm)
   Genes: KPN_00852 or KPN_00344

56. maltose O-acetyltransferase (MALTATr), EC 2.3.1.79
   Acetyl-CoA + Maltose ⇌ Acetyl-maltose + CoA  (cytoplasm)
   Genes: KPN_00440

57. alpha-amylase (periplasm) (AAMYLpp)
   1,4-alpha-D-glucan → Maltohexaose  (periplasm)
   Genes: KPN_03935

58. Arbutin 6-phosphate glucohydrolase (AB6PGH), EC 3.2.1.86
   Arbutin 6-phosphate + H2O → D-Glucose 6-phosphate + Hydroquinone  (cytoplasm)
   Genes: KPN_03330

59. adenosine hydrolase (ADNUC), EC 3.2.2.1, 3.2.2.7, 3.2.2.8
   Adenosine + H2O → Adenine + D-Ribose  (cytoplasm)
   Genes: KPN_00025

60. ribokinase (RBK), EC 2.7.1.15
   ATP + D-Ribose → ADP + H+ + alpha-D-Ribose 5-phosphate  (cytoplasm)
   Genes: KPN_04157

61. phosphopentomutase (PPM), EC 5.4.2, 5.4.2.2, 5.4.2.7
   alpha-D-Ribose 1-phosphate ⇌ alpha-D-Ribose 5-phosphate  (cytoplasm)
   Genes: KPN_04839

62. ribose 5-phosphate phosphatase (R5PP)
   H2O + alpha-D-Ribose 5-phosphate → Phosphate + D-Ribose  (cytoplasm)
   Genes: KPN_00856

63. alcohol dehydrogenase (glycerol) (ALCD19), EC 1.1.1.21, 1.1.1.72
   D-Glyceraldehyde + H+ + NADH ⇌ Glycerol + NAD+  (cytoplasm)
   Genes: KPN_01952

64. Glycerol dehydrogenase (GLYCDx), EC 1.1.1.6
   Glycerol + NAD+ → Dihydroxyacetone + H+ + NADH  (cytoplasm)
   Genes: KPN_03494 or KPN_04241

65. dihydroxyacetone kinase (DHAK), EC 2.7.1.29
   ATP + Dihydroxyacetone → ADP + Dihydroxyacetone phosphate + H+  (cytoplasm)
   Genes: KPN_03498

66. Dihydroxyacetone phosphotransferase (DHAPT), EC 2.7.1.121
   Dihydroxyacetone + Phosphoenolpyruvate → Dihydroxyacetone phosphate + Pyruvate  (cytoplasm)
   Genes: KPN_03496 and KPN_03495 and KPN_02763 and KPN_03497 and KPN_02762

67. glycerol kinase (GLYK), EC 2.7.1.30
   ATP + Glycerol → ADP + Glycerol 3-phosphate + H+  (cytoplasm)
   Genes: KPN_04011

68. glycerol-3-phosphatase (G3PT), EC 3.1.3.2, 3.1.3.21
   Glycerol 3-phosphate + H2O → Glycerol + Phosphate  (cytoplasm)
   Genes: KPN_00856

69. aldehyde dehydrogenase (phenylacetaldehyde, NAD) (ALDD19x)
   H2O + NAD+ + Phenylacetaldehyde → 2 H+ + NADH + Phenylacetic acid  (cytoplasm)
   Genes: KPN_01455

70. phenylacetate-CoA ligase (PACCOAL), EC 6.2.1.30
   ATP + CoA + Phenylacetic acid → AMP + Phenylacetyl-CoA + Diphosphate  (cytoplasm)
   Genes: KPN_01479

71. Allose 6-phosphate isomerase (ALLPI), EC 5.3.1.6
   D-Allose 6-phosphate ⇌ Allulose 6-phosphate  (cytoplasm)
   Genes: KPN_01125

72. altronate hydrolase (ALTRH), EC 4.2.1.7
   D-Altronate → 2-Dehydro-3-deoxy-D-gluconate + H2O  (cytoplasm)
   Genes: KPN_03519

73. 2-dehydro-3-deoxygluconokinase (DDGLK), EC 2.7.1.178, 2.7.1.45
   2-Dehydro-3-deoxy-D-gluconate + ATP → 2-Dehydro-3-deoxy-D-gluconate 6-phosphate + ADP + H+  (cytoplasm)
   Genes: KPN_03876

74. N-acetylmannosamine 6-phosphate epimerase (AMANAPEr), EC 5.1.3.9
   N-Acetyl-D-mannosamine 6-phosphate ⇌ N-Acetyl-D-glucosamine 6-phosphate  (cytoplasm)
   Genes: KPN_03626

75. N-acetylglucosamine-6-phosphate deacetylase (AGDC), EC 3.5.1.25
   N-Acetyl-D-glucosamine 6-phosphate + H2O → Acetate + D-Glucosamine 6-phosphate  (cytoplasm)
   Genes: KPN_00698

76. glucosamine-6-phosphate deaminase (G6PDA), EC 3.5.99.6
   D-Glucosamine 6-phosphate + H2O → D-Fructose 6-phosphate + Ammonium  (cytoplasm)
   Genes: KPN_00699

77. L-arabinose isomerase (ARAI), EC 5.3.1.4, 5.3.1.5
   L-Arabinose ⇌ L-Ribulose  (cytoplasm)
   Genes: KPN_00061

78. L-ribulokinase (L-ribulose) (RBK_L1), EC 2.7.1.16
   ATP + L-Ribulose → ADP + H+ + L-Ribulose 5-phosphate  (cytoplasm)
   Genes: KPN_00062

79. L-ribulose-phosphate 4-epimerase (RBP4E), EC 5.1.3.4
   L-Ribulose 5-phosphate ⇌ D-Xylulose 5-phosphate  (cytoplasm)
   Genes: KPN_04591 or KPN_00060

80. L-ascorbate 6-phosphate lactonase (ASCBPL), EC 3.1.1, 3.1.1.-
   L-ascorbate-6-phosphate + H2O → 3-keto-L-gulonate-6-phosphate + H+  (cytoplasm)
   Genes: KPN_04585

81. 3-keto-L-gulonate 6-phosphate decarboxylase (KG6PDC), EC 4.1.1.85
   3-keto-L-gulonate-6-phosphate + H+ → CO2 + L-Xylulose 5-phosphate  (cytoplasm)
   Genes: KPN_04589

82. L-xylulose 5-phosphate 3-epimerase (X5PL3E), EC 5.-.-.-, 5.1.3.22
   L-Xylulose 5-phosphate → L-Ribulose 5-phosphate  (cytoplasm)
   Genes: KPN_04590

83. Acetyl-CoA:butyrate-CoA transferase (BUTCT), EC 2.8.3.8
   Acetyl-CoA + Butyrate (n-C4:0) → Acetate + Butanoyl-CoA  (cytoplasm)
   Genes: KPN_02054 and KPN_01538

84. Cytidine hydrolase (CYTDH), EC 3.2.2.3, 3.2.2.8
   Cytidine + H2O → Cytosine + D-Ribose  (cytoplasm)
   Genes: KPN_00025 or KPN_01912

85. 2,3-diaminopropionate amonnia lyase (DAPAL), EC 4.3.1.15
   2,3-diaminopropionate + H2O → 2 Ammonium + Pyruvate  (cytoplasm)
   Genes: KPN_00963

86. 2,5-diketo-D-gluconate reductase (DKGLCNR1)
   2,5-diketo-D-gluconate + H+ + NADPH → 2-Dehydro-L-gulonate + NADP+  (cytoplasm)
   Genes: KPN_00221 or KPN_03432

87. 2-dehydro-L-gulonate reductase (NADH) (2DGULRx)
   2-Dehydro-L-gulonate + H+ + NADH → L-Idonate + NAD+  (cytoplasm)
   Genes: KPN_03915

88. 2-dehydro-L-gulonate reductase (NADPH) (2DGULRy)
   2-Dehydro-L-gulonate + H+ + NADPH → L-Idonate + NADP+  (cytoplasm)
   Genes: KPN_03915

89. 2,5-diketo-D-gluconate reductase (NADH) (DKGLCNR2x)
   2,5-diketo-D-gluconate + H+ + NADH → 5-Dehydro-D-gluconate + NAD+  (cytoplasm)
   Genes: KPN_03915

90. 2,5-diketo-D-gluconate reductase (NADPH) (DKGLCNR2y), EC 1.1.1, 1.1.1.215
   2,5-diketo-D-gluconate + H+ + NADPH → 5-Dehydro-D-gluconate + NADP+  (cytoplasm)
   Genes: KPN_03915

91. L-fucose isomerase (FCI), EC 5.3.1.3
   L-Fucose ⇌ L-fuculose  (cytoplasm)
   Genes: KPN_03153

92. L-fuculokinase (FCLK), EC 2.7.1.51
   ATP + L-fuculose → ADP + L-Fuculose 1-phosphate + H+  (cytoplasm)
   Genes: KPN_03154

93. fructose-1-phosphate kinase (FRUK), EC 2.7.1.56
   ATP + D-Fructose 1-phosphate → ADP + D-Fructose 1,6-bisphosphate + H+  (cytoplasm)
   Genes: KPN_02599

94. glycerol 2-phosphate phosphatase (periplasmic) (G2PPpp), EC 3.1.3.19
   Glycerol 2-phosphate + H2O → Glycerol + Phosphate  (periplasm)
   Genes: KPN_04442

95. galactarate dehydratase (GALCTD), EC 4.2.1.42
   D-Galactarate → 5-Dehydro-4-deoxy-D-glucarate + H2O  (cytoplasm)
   Genes: KPN_03540

96. 5-dehydro-4-deoxyglucarate aldolase (GLCRAL), EC 4.1.2.20
   5-Dehydro-4-deoxy-D-glucarate → 2-Hydroxy-3-oxopropanoate + Pyruvate  (cytoplasm)
   Genes: KPN_03538

97. galactonate dehydratase (GALCTND), EC 4.2.1.140, 4.2.1.6
   D-Galactonate → 2-Dehydro-3-deoxy-D-galactonate + H2O  (cytoplasm)
   Genes: KPN_04095

98. 2-dehydro-3-deoxygalactonokinase (DDGALK), EC 2.7.1.178, 2.7.1.58
   2-Dehydro-3-deoxy-D-galactonate + ATP → 2-Dehydro-3-deoxy-D-galactonate 6-phosphate + ADP + H+  (cytoplasm)
   Genes: KPN_04097

99. aldose-1-epimerase (GALM2pp), EC 5.1.3.3
   beta D-Galactose → D-Galactose  (periplasm)
   Genes: KPN_00770

100. a-galactosidase (melibiose) (GALS3), EC 3.2.1.22
   H2O + Melibiose → D-Galactose + D-Glucose  (cytoplasm)
   Genes: KPN_00852 or KPN_00344 or KPN_04505 or KPN_04203 or KPN_04505 or KPN_04203

101. galactokinase (GALKr), EC 2.7.1.6
   ATP + D-Galactose ⇌ ADP + alpha-D-Galactose 1-phosphate + H+  (cytoplasm)
   Genes: KPN_00771

102. glucarate dehydratase (GLCRD), EC 4.2.1.40
   D-Glucarate → 5-Dehydro-4-deoxy-D-glucarate + H2O  (cytoplasm)
   Genes: KPN_03130 or KPN_03131

103. Galactitol-1-phosphate dehydrogenase (GLTPD), EC 1.1.1.251, 1.1.1.
   Galactitol 1-phosphate + NAD+ ⇌ H+ + NADH + D-Tagatose 6-phosphate  (cytoplasm)
   Genes: KPN_03551

104. Phosphofructokinase (PFK_2), EC 2.7.1.11, 2.7.1.144, 2.7.1.56
   ATP + D-Tagatose 6-phosphate → ADP + H+ + D-Tagatose 1,6-biphosphate  (cytoplasm)
   Genes: KPN_04223

105. glucuronate isomerase (D-glucuronate) (GUI1), EC 5.3.1.12
   D-Glucuronate ⇌ D-Fructuronate  (cytoplasm)
   Genes: KPN_03520

106. glucuronate isomerase (D-galacturonate) (GUI2), EC 5.3.1.12
   D-Galacturonate ⇌ D-Tagaturonate  (cytoplasm)
   Genes: KPN_03520

107. tagaturonate reductase (TAGURr), EC 1.1.1.58
   D-Altronate + NAD+ ⇌ H+ + NADH + D-Tagaturonate  (cytoplasm)
   Genes: KPN_01640

108. Hydroxypyruvate reductase (NADH) (HPYRRx), EC 1.1.1.26, 1.1.1.29, 1.1.1.81
   H+ + Hydroxypyruvate + NADH → (R)-Glycerate + NAD+  (cytoplasm)
   Genes: KPN_03915 or KPN_01056

109. Hydroxypyruvate reductase (NADPH) (HPYRRy), EC 1.1.1, 1.1.1.79, 1.1.1.81
   H+ + Hydroxypyruvate + NADPH → (R)-Glycerate + NADP+  (cytoplasm)
   Genes: KPN_01056 or KPN_03915

110. Acetyl-CoA:hexanoate-CoA transferase (HXCT), EC 2.8.3.8
   Acetyl-CoA + Hexanoate (n-C6:0) → Acetate + Hexanoyl-CoA (n-C6:0CoA)  (cytoplasm)
   Genes: KPN_02054 and KPN_01538

111. b-galactosidase (LACZ), EC 3.2.1.108, 3.2.1.23
   H2O + Lactose → D-Galactose + D-Glucose  (cytoplasm)
   Genes: KPN_01610

112. b-galactosidase (LACZpp), EC 3.2.1.108, 3.2.1.23
   H2O + Lactose → D-Galactose + D-Glucose  (periplasm)
   Genes: KPN_02568

113. Lyxose isomerase (LYXI), EC 5.3.1.-
   L-Lyxose → L-Xylulose  (cytoplasm)
   Genes: KPN_04212

114. L-xylulokinase (XYLK2), EC 2.7.1.53
   ATP + L-Xylulose → ADP + H+ + L-Xylulose 5-phosphate  (cytoplasm)
   Genes: KPN_00062

115. malate decarboxylating oxidoreductase (decarboxylating) (MALDDH), EC 1.1.1.83
   D-Malate + NAD+ → CO2 + NADH + Pyruvate  (cytoplasm)
   Genes: KPN_01015

116. D-mannonate hydrolyase (MNNH), EC 4.2.1.8
   D-Mannonate → 2-Dehydro-3-deoxy-D-gluconate + H2O  (cytoplasm)
   Genes: KPN_02604

117. 2-Oxobutanoate formate lyase (OBTFL), EC 2.3.1, 2.3.1.54
   2-Oxobutanoate + CoA → Formate + Propanoyl-CoA  (cytoplasm)
   Genes: KPN_00931 and KPN_00930 or KPN_02902 and KPN_00930 and KPN_00931

118. Phosphoglycolate phosphatase (PGLYCP), EC 3.1.3.18
   2-Phosphoglycolate + H2O → Glycolate + Phosphate  (cytoplasm)
   Genes: KPN_03756

119. phosphomannomutase (PMANM), EC 5.4.2.8
   D-Mannose 1-phosphate ⇌ D-Mannose 6-phosphate  (cytoplasm)

120. mannose 6-phosphate phosphatase (MN6PP)
   H2O + D-Mannose 6-phosphate → D-Mannose + Phosphate  (cytoplasm)
   Genes: KPN_00856

121. phosphopentomutase 2 (deoxyribose) (PPM2), EC 5.4.2.7
   2-Deoxy-D-ribose 1-phosphate ⇌ 2-Deoxy-D-ribose 5-phosphate  (cytoplasm)
   Genes: KPN_04839

122. deoxyribose-phosphate aldolase (DRPA), EC 4.1.2.4
   2-Deoxy-D-ribose 5-phosphate → Acetaldehyde + Glyceraldehyde 3-phosphate  (cytoplasm)
   Genes: KPN_04837

123. ribose-1,5-bisphosphokinase (R15BPK), EC 2.7.4.23
   ATP + D-Ribose 1,5-bisphosphate → ADP + 5-Phospho-alpha-D-ribose 1-diphosphate  (cytoplasm)
   Genes: KPN_04492

124. ribose 5-phosphate phosphatase (R5PPpp)
   H2O + alpha-D-Ribose 5-phosphate → Phosphate + D-Ribose  (periplasm)
   Genes: KPN_04442

125. L-rhamnose isomerase (RMI), EC 5.3.1.14
   L-Rhamnose ⇌ L-Rhamnulose  (cytoplasm)
   Genes: KPN_04212

126. rhamnulokinase (RMK), EC 2.7.1.5
   ATP + L-Rhamnulose → ADP + H+ + L-Rhamnulose 1-phosphate  (cytoplasm)
   Genes: KPN_04213

127. L(+)-tartrate dehydratase (TARTD), EC 4.2.1.32
   L-tartrate → H2O + Oxaloacetate  (cytoplasm)
   Genes: KPN_03640 and KPN_03639

128. Taurine dioxygenase (TAUDO), EC 1.14.11.17
   2-Oxoglutarate + O2 + Taurine → Aminoacetaldehyde + CO2 + H+ + Sulfite + Succinate  (cytoplasm)
   Genes: KPN_00314

129. Tetraacyldisaccharide 4'kinase (TDSK), EC 2.7.1.130
   ATP + Lipid A Disaccharide → ADP + H+ + 2,3,2'3'-Tetrakis(beta-hydroxymyristoyl)-D-glucosaminyl-1,6-beta-D-glucosamine 1,4'-bisphosphate  (cytoplasm)
   Genes: KPN_00942

130. alpha,alpha-trehalase (periplasm) (TREHpp), EC 3.2.1.28
   H2O + Trehalose → 2 D-Glucose  (periplasm)
   Genes: KPN_02303

131. UDP-N-acetyl-D-galactosamine pyrophosphohydrolase (periplasm) (UACGALPpp), EC 3.6.1.45
   H2O + UDP-N-acetyl-D-galactosamine → N-Acetyl-D-galactosamine 1-phosphate + 2 H+ + UMP  (periplasm)
   Genes: KPN_00461

132. UDP-N-acetyl-D-glucosamine pyrophosphohydrolase (periplasm) (UACGAMPpp), EC 3.6.1.45
   H2O + UDP-N-acetyl-D-glucosamine → N-Acetyl-D-glucosamine 1-phosphate + 2 H+ + UMP  (periplasm)
   Genes: KPN_00461

133. UDPgalactose pyrophosphohydrolase (UDPGALPpp), EC 3.6.1.45
   H2O + UDPgalactose → alpha-D-Galactose 1-phosphate + 2 H+ + UMP  (periplasm)
   Genes: KPN_00461

134. D-galactose 1-phosphatase (GAL1PPpp), EC 3.1.3.94
   alpha-D-Galactose 1-phosphate + H2O → D-Galactose + Phosphate  (periplasm)
   Genes: KPN_01027

135. UDPglucose pyrophosphohydrolase (UDPGPpp), EC 3.6.1.45, 3.6.1.8, 3.6.1.9
   H2O + UDPglucose → D-Glucose 1-phosphate + 2 H+ + UMP  (periplasm)
   Genes: KPN_00461

136. UDP-D-glucuronate pyrophosphohydrolase (periplasm) (UGLCURPpp)
   H2O + UDP-D-glucuronate → D-Glucuronate 1-phosphate + 2 H+ + UMP  (periplasm)
   Genes: KPN_00461

137. Uridine hydrolase (URIH), EC 3.2.2.3
   H2O + Uridine → D-Ribose + Uracil  (cytoplasm)
   Genes: KPN_01912 or KPN_00025

138. xylose isomerase (XYLI1), EC 5.3.1.5
   D-Xylose ⇌ D-Xylulose  (cytoplasm)
   Genes: KPN_03929

139. xylulokinase (XYLK), EC 2.7.1.17
   ATP + D-Xylulose → ADP + H+ + D-Xylulose 5-phosphate  (cytoplasm)
   Genes: KPN_03928 or KPN_02542 or KPN_00062

140. gamma-glutamyl-gamma aminobutyric acid dehydrogenase (GGGABADr), EC 1.2.1.-
   gamma-glutamyl-gamma-butyraldehyde + H2O + NADP+ ⇌ gamma-glutamyl-gamma aminobutyric acid + 2 H+ + NADPH  (cytoplasm)
   Genes: KPN_01018

141. gamma-glutamyl-gamma-aminobutyric acid hydrolase (GGGABAH), EC 3.5.1.94
   gamma-glutamyl-gamma aminobutyric acid + H2O → 4-Aminobutanoate + L-Glutamate  (cytoplasm)
   Genes: KPN_01020

142. gamma glutamyl putrescine synthase (GGPTRCS), EC 6.3.1.11
   ATP + L-Glutamate + Putrescine → ADP + gamma-glutamyl-putrescine + H+ + Phosphate  (cytoplasm)
   Genes: KPN_01021

143. gamma glutamyl putrescine oxidase (GGPTRCO)
   gamma-glutamyl-putrescine + H2O + O2 → gamma-glutamyl-gamma-butyraldehyde + Hydrogen peroxide + Ammonium  (cytoplasm)
   Genes: KPN_01017